The Consensus Genome-Scale Metabolic Model of Yeast (hongzhonglu/digital_cell_course), a genome-scale metabolic model of Saccharomyces cerevisiae S288C: subsystems with one or two reactions

1. 8-amino-7-oxononanoate synthase
   H+ + L-alanine + pimeloyl-CoA → 8-amino-7-oxononanoate + CO2 + CoA  (cytoplasm)
   Evidence: PMID 16269718
   Note: model.S(601,77) curated (PR #222)
Subsystem: Biotin metabolism

1. soluble fumarate reductase, EC 1.3.1.6
   FADH2 + fumarate ⇌ FAD + H+ + succinate  (cytoplasm)
   Genes: FRD1 [YEL047C]
   Evidence: PMID 22672422
   Note: model.S(601,351) curated (PR #222)
2. fumarate reductase (FMN), EC 1.3.1.6
   FMNH2 + fumarate ⇌ FMN + H+ + succinate  (cytoplasm)
   Genes: FRD1 [YEL047C]
   Evidence: PMID 22672422, 12393208
   Note: MetaNetX ID curated (PR #220) | alternative MetaNetX ID MNXR99636 (PR #220) | model.S(601,767) curated (PR #222)
Subsystem: Cellular response to anaerobic conditions

1. GPI-anchor assembly, step 7, EC 2.4.1.-
   6-O-{2-O-[(2-aminoethyl)phosphoryl]-alpha-D-mannosyl-(1->4)-alpha-D-glucosaminyl}-O-acyl-1-phosphatidyl-1D-myo-inositol + dolichyl D-mannosyl phosphate ⇌ 6-O-{alpha-D-mannosyl-(1->6)-2-O-[(2-aminoethyl)phosphoryl]-alpha-D-mannosyl-(1->4)-alpha-D-glucosaminyl}-O-acyl-1-phosphatidyl-1D-myo-inositol + dolichyl phosphate  (endoplasmic reticulum)
   Genes: GPI18 [YBR004C]
   Evidence: PMID 15623507
Subsystem: Glycosylphosphatidylinositol (gpi)-anchor biosynthesis

1. methylglyoxal synthase
   dihydroxyacetone phosphate → methylglyoxal + phosphate  (cytoplasm)
Subsystem: Propanoate metabolism

1. superoxide:superoxide oxidoreductase, EC 1.15.1.1
   2 H+ + 2 superoxide → hydrogen peroxide + oxygen  (mitochondrion)
   Genes: SOD2 [YHR008C]
   Note: added after new annotation (PR #142) | rxnDirection curated (PR #227)
2. superoxide:superoxide oxidoreductase, EC 1.15.1.1
   2 H+ + 2 superoxide → hydrogen peroxide + oxygen  (cytoplasm)
   Genes: SOD1 [YJR104C]
   Note: added after new annotation (PR #142) | rxnDirection curated (PR #227)
Subsystem: Superoxide metabolism

1. Zinc transporter YKE4
   Zn(2+) [mitochondrion] ⇌ Zn(2+) [vacuole]
   Genes: ZRC1 [YMR243C] or COT1 [YOR316C]
   Note: added after new annotation (PR #142)
Subsystem: Transport [m, v]

1. alkaline phosphatase, EC 3.1.3.-
   H2O + cysteamine S-phosphate → phosphate + cysteamine  (cytoplasm)
   Note: added after the Biolog update (PR #149); rhea:37251;cysteamine S-phosphate_P Source
2. Cysteamine:oxygen oxidoreductase, EC 1.13.11.19
   oxygen + cysteamine → H+ + hypotaurine  (cytoplasm)
   Note: added after the Biolog update (PR #149); rhea:14409;cysteamine S-phosphate_P Source
Subsystem: Taurine and hypotaurine metabolism